A KEGG organism pathway
Organism: Luteibacter sp. E-22 (Prokaryotes > Bacteria > other Gammaproteobacteria > Luteibacter)
The steps and any description are KEGG's general ones. This genome's genes are matched to them by orthology.
Only part of this genome's gene assignments is listed here.

Reaction sequence 1
Step 1: L-Proline <=> (S)-1-Pyrroline-5-carboxylate. L-Proline + Quinone <=> (S)-1-Pyrroline-5-carboxylate + Hydroquinone (R01253, EC 1.5.5.2). Catalysed by RHH-type transcriptional regulator, proline utilization regulon repressor / proline dehydrogenase / delta 1-pyrroline-5-carboxylate dehydrogenase: putA (ACN9M2_16935).
Step 2: (S)-1-Pyrroline-5-carboxylate <=> L-Glutamate 5-semialdehyde. L-Glutamate 5-semialdehyde <=> (S)-1-Pyrroline-5-carboxylate + H2O (R03314). Non-enzymatic.
Step 3: L-Glutamate 5-semialdehyde <=> L-Glutamate. L-Glutamate 5-semialdehyde + NADP+ + H2O <=> L-Glutamate + NADPH + H+ (R13148, EC 1.2.1.88). Catalysed by RHH-type transcriptional regulator, proline utilization regulon repressor / proline dehydrogenase / delta 1-pyrroline-5-carboxylate dehydrogenase: putA.

Reaction sequence 2 (genes listed for only part of it)
Step 1: D-Fructose 6-phosphate <=> D-Glucosamine 6-phosphate. Reaction R00768.
Step 2: D-Glucosamine 6-phosphate <=> alpha-D-Glucosamine 1-phosphate. Reaction R02060.
Step 3: alpha-D-Glucosamine 1-phosphate <=> N-Acetyl-alpha-D-glucosamine 1-phosphate. Acetyl-CoA + alpha-D-Glucosamine 1-phosphate <=> CoA + N-Acetyl-alpha-D-glucosamine 1-phosphate (R05332, EC 2.3.1.157). Catalysed by bifunctional UDP-N-acetylglucosamine pyrophosphorylase / glucosamine-1-phosphate N-acetyltransferase: glmU (ACN9M2_01105).
Step 4: N-Acetyl-alpha-D-glucosamine 1-phosphate <=> UDP-N-acetyl-alpha-D-glucosamine. UTP + N-Acetyl-alpha-D-glucosamine 1-phosphate <=> Diphosphate + UDP-N-acetyl-alpha-D-glucosamine (R00416, EC 2.7.7.23). Catalysed by bifunctional UDP-N-acetylglucosamine pyrophosphorylase / glucosamine-1-phosphate N-acetyltransferase: glmU.

Reaction sequence 3 (genes listed for only part of it)
Step 1: Palmitoyl-CoA <=> trans-Hexadec-2-enoyl-CoA. Palmitoyl-CoA + FAD <=> trans-Hexadec-2-enoyl-CoA + FADH2 (R01279, EC 1.3.99.-). Catalysed by acyl-CoA dehydrogenase: ACN9M2_04100.
Step 2: trans-Hexadec-2-enoyl-CoA <=> (S)-3-Hydroxyhexadecanoyl-CoA. Reaction R04738.
Step 3: (S)-3-Hydroxyhexadecanoyl-CoA <=> 3-Oxopalmitoyl-CoA. Reaction R04737.
Step 4: 3-Oxopalmitoyl-CoA <=> Tetradecanoyl-CoA + Acetyl-CoA. Tetradecanoyl-CoA + Acetyl-CoA <=> CoA + 3-Oxopalmitoyl-CoA (R03991, EC 2.3.1.16). Catalysed by acetyl-CoA acyltransferase: ACN9M2_10555.
Step 5: Tetradecanoyl-CoA <=> trans-Tetradec-2-enoyl-CoA. Tetradecanoyl-CoA + FAD <=> trans-Tetradec-2-enoyl-CoA + FADH2 (R03990, EC 1.3.99.-). Catalysed by acyl-CoA dehydrogenase: ACN9M2_04100.
Step 6: trans-Tetradec-2-enoyl-CoA <=> (S)-3-Hydroxytetradecanoyl-CoA. Reaction R04740.
Step 7: (S)-3-Hydroxytetradecanoyl-CoA <=> 3-Oxotetradecanoyl-CoA. Reaction R04739.
Step 8: 3-Oxotetradecanoyl-CoA <=> Lauroyl-CoA + Acetyl-CoA. Lauroyl-CoA + Acetyl-CoA <=> CoA + 3-Oxotetradecanoyl-CoA (R03858, EC 2.3.1.16). Catalysed by acetyl-CoA acyltransferase: ACN9M2_10555.
Step 9: Lauroyl-CoA <=> 2-trans-Dodecenoyl-CoA. Lauroyl-CoA + FAD <=> 2-trans-Dodecenoyl-CoA + FADH2 (R03857, EC 1.3.99.-). Catalysed by acyl-CoA dehydrogenase: ACN9M2_04100.
Step 10: 2-trans-Dodecenoyl-CoA <=> (S)-3-Hydroxydodecanoyl-CoA. Reaction R04170.
Step 11: (S)-3-Hydroxydodecanoyl-CoA <=> 3-Oxododecanoyl-CoA. Reaction R04741.
Step 12: 3-Oxododecanoyl-CoA <=> Decanoyl-CoA + Acetyl-CoA. Decanoyl-CoA + Acetyl-CoA <=> CoA + 3-Oxododecanoyl-CoA (R04742, EC 2.3.1.16). Catalysed by acetyl-CoA acyltransferase: ACN9M2_10555.
Step 13: Decanoyl-CoA <=> trans-Dec-2-enoyl-CoA. Decanoyl-CoA + FAD <=> trans-Dec-2-enoyl-CoA + FADH2 (R04754, EC 1.3.99.-). Catalysed by acyl-CoA dehydrogenase: ACN9M2_04100.
Step 14: trans-Dec-2-enoyl-CoA <=> (S)-Hydroxydecanoyl-CoA. Reaction R04744.
Step 15: (S)-Hydroxydecanoyl-CoA <=> 3-Oxodecanoyl-CoA. Reaction R04743.
Step 16: 3-Oxodecanoyl-CoA <=> Octanoyl-CoA + Acetyl-CoA. Octanoyl-CoA + Acetyl-CoA <=> CoA + 3-Oxodecanoyl-CoA (R03778, EC 2.3.1.16). Catalysed by acetyl-CoA acyltransferase: ACN9M2_10555.
Step 17: Octanoyl-CoA <=> trans-Oct-2-enoyl-CoA. Octanoyl-CoA + FAD <=> trans-Oct-2-enoyl-CoA + FADH2 (R03777, EC 1.3.99.-). Catalysed by acyl-CoA dehydrogenase: ACN9M2_04100.
Step 18: trans-Oct-2-enoyl-CoA <=> (S)-3-Hydroxyoctanoyl-CoA. Reaction R04746.
Step 19: (S)-3-Hydroxyoctanoyl-CoA <=> 3-Oxooctanoyl-CoA. Reaction R04745.
Step 20: 3-Oxooctanoyl-CoA <=> Hexanoyl-CoA + Acetyl-CoA. Hexanoyl-CoA + Acetyl-CoA <=> CoA + 3-Oxooctanoyl-CoA (R04747, EC 2.3.1.16). Catalysed by acetyl-CoA acyltransferase: ACN9M2_10555.
Step 21: Hexanoyl-CoA <=> trans-Hex-2-enoyl-CoA. Hexanoyl-CoA + FAD <=> trans-Hex-2-enoyl-CoA + FADH2 (R04751, EC 1.3.99.-). Catalysed by acyl-CoA dehydrogenase: ACN9M2_04100.
Step 22: trans-Hex-2-enoyl-CoA <=> (S)-Hydroxyhexanoyl-CoA. Reaction R04749.
Step 23: (S)-Hydroxyhexanoyl-CoA <=> 3-Oxohexanoyl-CoA. Reaction R04748.
Step 24: 3-Oxohexanoyl-CoA <=> Butanoyl-CoA + Acetyl-CoA. Acetyl-CoA + Butanoyl-CoA <=> CoA + 3-Oxohexanoyl-CoA (R01177, EC 2.3.1.16). Catalysed by acetyl-CoA acyltransferase: ACN9M2_10555.
Step 25: Butanoyl-CoA <=> Crotonoyl-CoA. Butanoyl-CoA + FAD <=> FADH2 + Crotonoyl-CoA (R01175, EC 1.3.99.-). Catalysed by acyl-CoA dehydrogenase: ACN9M2_04100.
Step 26: Crotonoyl-CoA <=> (S)-3-Hydroxybutanoyl-CoA. Reaction R03026.
Step 27: (S)-3-Hydroxybutanoyl-CoA <=> Acetoacetyl-CoA. Reaction R01975.
Step 28: Acetoacetyl-CoA <=> Acetyl-CoA. 2 Acetyl-CoA <=> CoA + Acetoacetyl-CoA (R00238, EC 2.3.1.16). Catalysed by acetyl-CoA acyltransferase: ACN9M2_10555.

Reaction sequence 4 (genes listed for only part of it)
Step 1: ADP <=> dADP. Reaction R02017.
Step 2: dADP <=> dATP. ATP + dADP <=> ADP + dATP (R01137, EC 2.7.4.6). Catalysed by nucleoside-diphosphate kinase: ndk (ACN9M2_10540).
Step 3: New starting compound: GDP <=> dGDP. Reaction R02019.
Step 4: dGDP <=> dGTP. ATP + dGDP <=> ADP + dGTP (R01857, EC 2.7.4.6). Catalysed by nucleoside-diphosphate kinase: ndk.
Step 5: New starting compound: CDP <=> dCDP. Reaction R02024.
Step 6: dCDP <=> dCTP. ATP + dCDP <=> ADP + dCTP (R02326, EC 2.7.4.6). Catalysed by nucleoside-diphosphate kinase: ndk.
Step 7: New starting compound: UDP <=> dUDP. Reaction R02018.
Step 8: dUDP <=> dUTP. ATP + dUDP <=> ADP + dUTP (R02331, EC 2.7.4.6). Catalysed by nucleoside-diphosphate kinase: ndk.

Reaction sequence 5 (genes listed for only part of it)
Step 1: IMP <=> Xanthosine 5'-phosphate. Reaction R01130.
Step 2: Xanthosine 5'-phosphate <=> GMP. ATP + Xanthosine 5'-phosphate + Ammonia <=> AMP + Diphosphate + GMP (R01230, EC 6.3.5.2). Catalysed by GMP synthase (glutamine-hydrolysing): guaA (ACN9M2_10485). Alternatively: ATP + Xanthosine 5'-phosphate + L-Glutamine + H2O <=> AMP + Diphosphate + GMP + L-Glutamate (R01231, EC 6.3.5.2). Catalysed by GMP synthase (glutamine-hydrolysing): guaA.
Step 3: GMP <=> GDP. Reaction R00332.
Step 4: GDP <=> GTP. ATP + GDP <=> ADP + GTP (R00330, EC 2.7.4.6). Catalysed by nucleoside-diphosphate kinase: ndk.

Reaction sequence 6 (genes listed for only part of it)
Step 1: beta-D-Glucose 6-phosphate <=> D-Glucono-1,5-lactone 6-phosphate. Reaction R02736 or R10907.
Step 2: D-Glucono-1,5-lactone 6-phosphate <=> 6-Phospho-D-gluconate. Reaction R02035.
Step 3: 6-Phospho-D-gluconate <=> D-Ribulose 5-phosphate. 6-Phospho-D-gluconate + NADP+ <=> D-Ribulose 5-phosphate + CO2 + NADPH + H+ (R01528, EC 1.1.1.44). Catalysed by 6-phosphogluconate dehydrogenase: gndA (ACN9M2_08915). Alternatively: 6-Phospho-D-gluconate + NAD+ <=> D-Ribulose 5-phosphate + CO2 + NADH + H+ (R10221, EC 1.1.1.343). Catalysed by 6-phosphogluconate dehydrogenase: gndA.

Further reactions
* Acetyl-CoA <=> Malonyl-CoA. ATP + Acetyl-CoA + HCO3- <=> ADP + Orthophosphate + Malonyl-CoA (R00742, EC 6.4.1.2). Catalysed by acetyl-CoA carboxylase, biotin carboxylase subunit: accC (ACN9M2_02285).
* Succinate <=> Fumarate. Quinone + Succinate <=> Hydroquinone + Fumarate (R02164, EC 1.3.5.1). Catalysed by succinate dehydrogenase flavoprotein subunit: sdhA (ACN9M2_11245).
* 3-Oxo-OPC8-CoA <=> OPC6-CoA. OPC6-CoA + Acetyl-CoA <=> CoA + 3-Oxo-OPC8-CoA (R07891, EC 2.3.1.16). Catalysed by acetyl-CoA acyltransferase: ACN9M2_10555.
* 3-Oxo-OPC6-CoA <=> OPC4-CoA. OPC4-CoA + Acetyl-CoA <=> CoA + 3-Oxo-OPC6-CoA (R07895, EC 2.3.1.16). Catalysed by acetyl-CoA acyltransferase: ACN9M2_10555.
* 3-Oxo-OPC4-CoA <=> (+)-7-Isojasmonic acid CoA. (+)-7-Isojasmonic acid CoA + Acetyl-CoA <=> CoA + 3-Oxo-OPC4-CoA (R07899, EC 2.3.1.16). Catalysed by acetyl-CoA acyltransferase: ACN9M2_10555.
* Succinate <=> Succinyl-CoA. ATP + Succinate + CoA <=> ADP + Orthophosphate + Succinyl-CoA (R00405, EC 6.2.1.5). Catalysed by succinyl-CoA synthetase alpha subunit: sucD (ACN9M2_15600); succinyl-CoA synthetase beta subunit: sucC (ACN9M2_15605).
* L-Methionine <=> S-Adenosyl-L-methionine. Orthophosphate + Diphosphate + S-Adenosyl-L-methionine <=> ATP + L-Methionine + H2O (R00177, EC 2.5.1.6). Catalysed by S-adenosylmethionine synthetase: metK (ACN9M2_02810).
* S-Adenosyl-L-methionine <=> S-Adenosylmethioninamine. S-Adenosyl-L-methionine + H+ <=> S-Adenosylmethioninamine + CO2 (R00178, EC 4.1.1.50). Catalysed by S-adenosylmethionine decarboxylase: speD (ACN9M2_01975).
* 5'-Phosphoribosyl-N-formylglycinamide <=> 2-(Formamido)-N1-(5'-phosphoribosyl)acetamidine. ATP + 5'-Phosphoribosyl-N-formylglycinamide + L-Glutamine + H2O <=> ADP + Orthophosphate + 2-(Formamido)-N1-(5'-phosphoribosyl)acetamidine + L-Glutamate (R04463, EC 6.3.5.3). Catalysed by phosphoribosylformylglycinamidine synthase: purL (ACN9M2_15220).
* 2-(Formamido)-N1-(5'-phosphoribosyl)acetamidine <=> Aminoimidazole ribotide. ATP + 2-(Formamido)-N1-(5'-phosphoribosyl)acetamidine <=> ADP + Orthophosphate + Aminoimidazole ribotide (R04208, EC 6.3.3.1). Catalysed by phosphoribosylformylglycinamidine cyclo-ligase: purM (ACN9M2_04185).
* 3-Phospho-D-glycerate <=> 2-Phospho-D-glycerate. 2-Phospho-D-glycerate <=> 3-Phospho-D-glycerate (R01518, EC 5.4.2.11). Catalysed by 2,3-bisphosphoglycerate-dependent phosphoglycerate mutase: gpmA (ACN9M2_01180).
* Phosphoenolpyruvate <=> Pyruvate. ATP + Pyruvate <=> ADP + Phosphoenolpyruvate (R00200, EC 2.7.1.40). Catalysed by pyruvate kinase: pyk (ACN9M2_03760).
* D-erythro-1-(Imidazol-4-yl)glycerol 3-phosphate <=> 3-(Imidazol-4-yl)-2-oxopropyl phosphate. D-erythro-1-(Imidazol-4-yl)glycerol 3-phosphate <=> 3-(Imidazol-4-yl)-2-oxopropyl phosphate + H2O (R03457, EC 4.2.1.19). Catalysed by imidazoleglycerol-phosphate dehydratase / histidinol-phosphatase: hisB (ACN9M2_12920).
* 3-(Imidazol-4-yl)-2-oxopropyl phosphate <=> L-Histidinol phosphate. L-Histidinol phosphate + 2-Oxoglutarate <=> 3-(Imidazol-4-yl)-2-oxopropyl phosphate + L-Glutamate (R03243, EC 2.6.1.9). Catalysed by histidinol-phosphate aminotransferase: hisC (ACN9M2_12800), hisC (ACN9M2_12925).
* L-Histidinol phosphate <=> L-Histidinol. L-Histidinol phosphate + H2O <=> L-Histidinol + Orthophosphate (R03013, EC 3.1.3.15). Catalysed by imidazoleglycerol-phosphate dehydratase / histidinol-phosphatase: hisB.
* Glycine <=> L-Serine. 5,10-Methylenetetrahydrofolate + Glycine + H2O <=> Tetrahydrofolate + L-Serine (R00945, EC 2.1.2.1). Catalysed by glycine hydroxymethyltransferase: glyA (ACN9M2_15150).
* UDP-2,3-bis(3-hydroxytetradecanoyl)glucosamine + Lipid X <=> Lipid A disaccharide. UDP-2,3-bis(3-hydroxytetradecanoyl)glucosamine + Lipid X <=> UDP + Lipid A disaccharide (R04606, EC 2.4.1.182). Catalysed by lipid-A-disaccharide synthase: lpxB (ACN9M2_04725).
* Lipid A disaccharide <=> 2,3,2'3'-Tetrakis(3-hydroxytetradecanoyl)-D-glucosaminyl-1,6-beta-D-glucosamine 1,4'-bisphosphate. ATP + Lipid A disaccharide <=> ADP + 2,3,2'3'-Tetrakis(3-hydroxytetradecanoyl)-D-glucosaminyl-1,6-beta-D-glucosamine 1,4'-bisphosphate (R04657, EC 2.7.1.130). Catalysed by tetraacyldisaccharide 4'-kinase: lpxK (ACN9M2_09165).
* L-Glutamate <=> L-Glutamyl-tRNA(Glu). tRNA(Glu) + L-Glutamate + ATP <=> L-Glutamyl-tRNA(Glu) + Diphosphate + AMP (R05578, EC 6.1.1.17). Catalysed by glutamyl-tRNA synthetase: gltX (ACN9M2_08250).
* L-Glutamyl-tRNA(Glu) <=> (S)-4-Amino-5-oxopentanoate. L-Glutamyl-tRNA(Glu) + NADPH + H+ <=> (S)-4-Amino-5-oxopentanoate + tRNA(Glu) + NADP+ (R04109, EC 1.2.1.70). Catalysed by glutamyl-tRNA reductase: hemA (ACN9M2_14830).
* Glycine <=> Ammonia. Glycine + Tetrahydrofolate + NAD+ <=> 5,10-Methylenetetrahydrofolate + Ammonia + CO2 + NADH + H+ (R01221, EC 1.4.1.27). Catalysed by glycine cleavage system T protein (aminomethyltransferase): gcvT (ACN9M2_04005).
* Pimeloyl-[acyl-carrier protein] methyl ester <=> Pimeloyl-[acyl-carrier protein]. Pimeloyl-[acyl-carrier protein] methyl ester + H2O <=> Pimeloyl-[acyl-carrier protein] + Methanol (R09725, EC 3.1.1.85). Catalysed by pimeloyl-[acyl-carrier protein] methyl ester esterase: bioH (ACN9M2_17730).
* GTP <=> 2,5-Diamino-6-(5-phospho-D-ribosylamino)pyrimidin-4(3H)-one. GTP + 4 H2O <=> Formate + 2,5-Diamino-6-(5-phospho-D-ribosylamino)pyrimidin-4(3H)-one + 2 Orthophosphate (R00425, EC 3.5.4.25). Catalysed by 3,4-dihydroxy 2-butanone 4-phosphate synthase / GTP cyclohydrolase II: ribBA (ACN9M2_15125).
* D-Ribulose 5-phosphate <=> L-3,4-Dihydroxybutan-2-one 4-phosphate. D-Ribulose 5-phosphate <=> L-3,4-Dihydroxybutan-2-one 4-phosphate + Formate (R07281, EC 4.1.99.12). Catalysed by 3,4-dihydroxy 2-butanone 4-phosphate synthase / GTP cyclohydrolase II: ribBA.
* Thiamin monophosphate <=> Thiamin diphosphate. ATP + Thiamin monophosphate <=> ADP + Thiamin diphosphate (R00617, EC 2.7.4.16). Catalysed by thiamine-monophosphate kinase: thiL (ACN9M2_15105).
* (2S,4S)-4-Hydroxy-2,3,4,5-tetrahydrodipicolinate <=> 2,3,4,5-Tetrahydrodipicolinate. 2,3,4,5-Tetrahydrodipicolinate + NAD+ + H2O <=> (2S,4S)-4-Hydroxy-2,3,4,5-tetrahydrodipicolinate + NADH + H+ (R04198, EC 1.17.1.8). Catalysed by 4-hydroxy-tetrahydrodipicolinate reductase: dapB (ACN9M2_12245).
* (2S,4S)-4-Hydroxy-2,3,4,5-tetrahydrodipicolinate <=> 2,3,4,5-Tetrahydrodipicolinate. 2,3,4,5-Tetrahydrodipicolinate + NADP+ + H2O <=> (2S,4S)-4-Hydroxy-2,3,4,5-tetrahydrodipicolinate + NADPH + H+ (R04199, EC 1.17.1.8). Catalysed by 4-hydroxy-tetrahydrodipicolinate reductase: dapB.
* D-Xylulose <=> D-Xylulose 5-phosphate. ATP + D-Xylulose <=> ADP + D-Xylulose 5-phosphate (R01639, EC 2.7.1.17). Catalysed by xylulokinase: xylB (ACN9M2_02785).
* 2,3,4,5-Tetrahydrodipicolinate <=> N-Succinyl-2-L-amino-6-oxoheptanedioate. Succinyl-CoA + 2,3,4,5-Tetrahydrodipicolinate + H2O <=> CoA + N-Succinyl-2-L-amino-6-oxoheptanedioate (R04365, EC 2.3.1.117). Catalysed by 2,3,4,5-tetrahydropyridine-2,6-dicarboxylate N-succinyltransferase: dapD (ACN9M2_04800).
* 3-Oxoadipyl-CoA <=> Succinyl-CoA. Succinyl-CoA + Acetyl-CoA <=> CoA + 3-Oxoadipyl-CoA (R00829, EC 2.3.1.16). Catalysed by acetyl-CoA acyltransferase: ACN9M2_10555.
* (2S,3R)-3-Hydroxybutane-1,2,3-tricarboxylate <=> Succinate. (2S,3R)-3-Hydroxybutane-1,2,3-tricarboxylate <=> Pyruvate + Succinate (R00409, EC 4.1.3.30). Catalysed by methylisocitrate lyase: prpB (ACN9M2_14430).
* 4-Methyl-2-oxopentanoate + Thiamin diphosphate <=> 3-Methyl-1-hydroxybutyl-ThPP + CO2 (R07601, EC 1.2.4.4). Catalysed by 2-oxoisovalerate dehydrogenase E1 component subunit alpha: pdhA (ACN9M2_03710).
* 3-Methyl-1-hydroxybutyl-ThPP + Enzyme N6-(lipoyl)lysine <=> [Dihydrolipoyllysine-residue (2-methylpropanoyl)transferase] S-(3-methylbutanoyl)dihydrolipoyllysine + Thiamin diphosphate (R07602, EC 1.2.4.4). Catalysed by 2-oxoisovalerate dehydrogenase E1 component subunit alpha: pdhA.
* Anthraniloyl-CoA <=> 2-Methylquinolin-4-ol. Anthraniloyl-CoA + 2 Malonyl-CoA <=> 2-Methylquinolin-4-ol + 3 CO2 + 3 CoA (R12049, EC 2.3.1.-). Catalysed by acyl carrier protein: acpP (ACN9M2_08540).
* 7-Carboxy-7-carbaguanine <=> 7-Cyano-7-carbaguanine. 2 ATP + Ammonia + 7-Carboxy-7-carbaguanine <=> 2 AMP + 2 Diphosphate + 7-Cyano-7-carbaguanine (R09978, EC 6.3.4.20). Catalysed by 7-cyano-7-deazaguanine synthase: queC (ACN9M2_15410).
* 2-Dehydro-3-deoxy-D-arabino-heptonate 7-phosphate <=> 3-Dehydroquinate. 2-Dehydro-3-deoxy-D-arabino-heptonate 7-phosphate <=> 3-Dehydroquinate + Orthophosphate (R03083, EC 4.2.3.4). Catalysed by 3-dehydroquinate synthase: aroB (ACN9M2_13990).
* Acetate <=> Acetyl-CoA. ATP + Acetate + CoA <=> AMP + Diphosphate + Acetyl-CoA (R00235, EC 6.2.1.1). Catalysed by acetyl-CoA synthetase: acs (ACN9M2_00070).
* O-Phospho-4-hydroxy-L-threonine <=> 2-Amino-3-oxo-4-phosphonooxybutyrate. O-Phospho-4-hydroxy-L-threonine + NAD+ <=> 2-Amino-3-oxo-4-phosphonooxybutyrate + NADH + H+ (R05681, EC 1.1.1.262). Catalysed by 4-hydroxythreonine-4-phosphate dehydrogenase: pdxA (ACN9M2_03245).
* 2-Amino-3-oxo-4-phosphonooxybutyrate <=> 3-Amino-2-oxopropyl phosphate. 2-Amino-3-oxo-4-phosphonooxybutyrate <=> 3-Amino-2-oxopropyl phosphate + CO2 (R07406, EC 1.1.1.262). Catalysed by 4-hydroxythreonine-4-phosphate dehydrogenase: pdxA.
* Hypoxanthine <=> Xanthine. Hypoxanthine + NAD+ + H2O <=> Xanthine + NADH + H+ (R01768, EC 1.17.1.4). Catalysed by xanthine dehydrogenase YagR molybdenum-binding subunit: paoC (ACN9M2_00240); xanthine dehydrogenase YagT iron-sulfur-binding subunit: paoA (ACN9M2_00230).
* Xanthine <=> Urate. Xanthine + NAD+ + H2O <=> Urate + NADH + H+ (R02103, EC 1.17.1.4). Catalysed by xanthine dehydrogenase YagR molybdenum-binding subunit: paoC; xanthine dehydrogenase YagT iron-sulfur-binding subunit: paoA.
* L-Glutamine <=> Carbamoyl phosphate. 2 ATP + L-Glutamine + HCO3- + H2O <=> 2 ADP + Orthophosphate + L-Glutamate + Carbamoyl phosphate (R00575, EC 6.3.5.5). Catalysed by carbamoyl-phosphate synthase large subunit: carB (ACN9M2_12225).
* Orotate + 5-Phospho-alpha-D-ribose 1-diphosphate <=> Orotidine 5'-phosphate. Orotidine 5'-phosphate + Diphosphate <=> Orotate + 5-Phospho-alpha-D-ribose 1-diphosphate (R01870, EC 2.4.2.10). Catalysed by orotate phosphoribosyltransferase: pyrE (ACN9M2_17905).
* Urocanate <=> 4-Imidazolone-5-propanoate. 4-Imidazolone-5-propanoate <=> Urocanate + H2O (R02914, EC 4.2.1.49). Catalysed by urocanate hydratase: hutU (ACN9M2_13935).
* dTMP <=> dTDP. ATP + dTMP <=> ADP + dTDP (R02094, EC 2.7.4.9). Catalysed by dTMP kinase: tmk (ACN9M2_08565).
* dTDP <=> dTTP. ATP + dTDP <=> ADP + dTTP (R02093, EC 2.7.4.6). Catalysed by nucleoside-diphosphate kinase: ndk.
* L-Tyrosine <=> 3-(4-Hydroxyphenyl)pyruvate. L-Tyrosine + 2-Oxoglutarate <=> 3-(4-Hydroxyphenyl)pyruvate + L-Glutamate (R00734, EC 2.6.1.9). Catalysed by histidinol-phosphate aminotransferase: hisC.
* 4-Maleylacetoacetate <=> 4-Fumarylacetoacetate (R03181, EC 5.2.1.2). Catalysed by maleylacetoacetate isomerase: maiA (ACN9M2_03810).
* ADP <=> ATP. ATP + NDP <=> ADP + Nucleoside triphosphate (R00331, EC 2.7.4.6). Catalysed by nucleoside-diphosphate kinase: ndk.
* UDP <=> UTP. ATP + UDP <=> ADP + UTP (R00156, EC 2.7.4.6). Catalysed by nucleoside-diphosphate kinase: ndk.
* CTP <=> CDP. ATP + CDP <=> ADP + CTP (R00570, EC 2.7.4.6). Catalysed by nucleoside-diphosphate kinase: ndk.
* [Protein]-S8-aminomethyldihydrolipoyllysine + Tetrahydrofolate <=> Dihydrolipoylprotein + 5,10-Methylenetetrahydrofolate + Ammonia (R04125, EC 2.1.2.10). Catalysed by glycine cleavage system T protein (aminomethyltransferase): gcvT.
* UDP-alpha-D-galactose <=> UDP-glucose. UDP-glucose <=> UDP-alpha-D-galactose (R00291, EC 5.1.3.2). Catalysed by UDP-glucose 4-epimerase: galE (ACN9M2_09640), galE (ACN9M2_11060).
* Phenylpyruvate <=> L-Phenylalanine. L-Phenylalanine + 2-Oxoglutarate <=> Phenylpyruvate + L-Glutamate (R00694, EC 2.6.1.9). Catalysed by histidinol-phosphate aminotransferase: hisC.
* alpha-D-Glucose 6-phosphate <=> D-Glucose 1-phosphate. D-Glucose 1-phosphate <=> alpha-D-Glucose 6-phosphate (R00959, EC 5.4.2.2). Catalysed by phosphoglucomutase: pgm (ACN9M2_10310).
* Starch <=> D-Glucose 1-phosphate. Starch + Orthophosphate <=> Amylose + D-Glucose 1-phosphate (R02111, EC 2.4.1.1). Catalysed by 4-alpha-glucanotransferase: malQ (ACN9M2_07210).
* D-Glucose 1-phosphate <=> D-Glucose 6-phosphate (R08639, EC 5.4.2.2). Catalysed by phosphoglucomutase: pgm.
* Ubiquinone + NADH + H+ => Ubiquinol + NAD+. Ubiquinone + NADH + H+ + 4 H+ <=> Ubiquinol + NAD+ + 4 H+ (R11945, EC 7.1.1.2). Catalysed by NADH-quinone oxidoreductase subunit H: nuoH (ACN9M2_08620); NADH-quinone oxidoreductase subunit I: nuoI (ACN9M2_08625).
* Pantetheine 4'-phosphate <=> Dephospho-CoA. Dephospho-CoA + H2O <=> Pantetheine 4'-phosphate + AMP (R03036, EC 3.6.1.9). Catalysed by nucleoside triphosphate diphosphatase: mazG (ACN9M2_15055).
* Propanoyl-CoA <=> 2-Methylacetoacetyl-CoA. Propanoyl-CoA + Acetyl-CoA <=> CoA + 2-Methylacetoacetyl-CoA (R00927, EC 2.3.1.16). Catalysed by acetyl-CoA acyltransferase: ACN9M2_10555.
* L-Glutamate <=> L-Glutamine. L-Glutamine + H2O <=> L-Glutamate + Ammonia (R00256, EC 6.3.5.5). Catalysed by carbamoyl-phosphate synthase large subunit: carB.
* L-Glutamate <=> (S)-1-Pyrroline-5-carboxylate. (S)-1-Pyrroline-5-carboxylate + NAD+ + 2 H2O <=> L-Glutamate + NADH + H+ (R00707, EC 1.2.1.88). Catalysed by RHH-type transcriptional regulator, proline utilization regulon repressor / proline dehydrogenase / delta 1-pyrroline-5-carboxylate dehydrogenase: putA.
* L-erythro-4-Hydroxyglutamate <=> L-1-Pyrroline-3-hydroxy-5-carboxylate. L-1-Pyrroline-3-hydroxy-5-carboxylate + NAD+ + 2 H2O <=> L-erythro-4-Hydroxyglutamate + NADH + H+ (R04444, EC 1.2.1.88). Catalysed by RHH-type transcriptional regulator, proline utilization regulon repressor / proline dehydrogenase / delta 1-pyrroline-5-carboxylate dehydrogenase: putA.
* L-erythro-4-Hydroxyglutamate <=> L-1-Pyrroline-3-hydroxy-5-carboxylate. L-1-Pyrroline-3-hydroxy-5-carboxylate + NADP+ + 2 H2O <=> L-erythro-4-Hydroxyglutamate + NADPH + H+ (R04445, EC 1.2.1.88). Catalysed by RHH-type transcriptional regulator, proline utilization regulon repressor / proline dehydrogenase / delta 1-pyrroline-5-carboxylate dehydrogenase: putA.
* L-erythro-4-Hydroxyglutamate <=> L-4-Hydroxyglutamate semialdehyde. L-erythro-4-Hydroxyglutamate + NADH + H+ <=> L-4-Hydroxyglutamate semialdehyde + NAD+ + H2O (R05051, EC 1.2.1.88). Catalysed by RHH-type transcriptional regulator, proline utilization regulon repressor / proline dehydrogenase / delta 1-pyrroline-5-carboxylate dehydrogenase: putA.
* Glycine <=> L-2-Amino-3-oxobutanoic acid. Acetyl-CoA + Glycine <=> CoA + L-2-Amino-3-oxobutanoic acid (R00371, EC 2.3.1.29). Catalysed by glycine C-acetyltransferase: kbl (ACN9M2_06585).
* Acetate <=> Acetyl adenylate. ATP + Acetate <=> Diphosphate + Acetyl adenylate (R00316, EC 6.2.1.1). Catalysed by acetyl-CoA synthetase: acs.
* Acetyl adenylate <=> Acetyl-CoA. Acetyl adenylate + CoA <=> AMP + Acetyl-CoA (R00236, EC 6.2.1.1). Catalysed by acetyl-CoA synthetase: acs.
* Phosphoenolpyruvate <=> Pyruvate. Nucleoside triphosphate + Pyruvate <=> NDP + Phosphoenolpyruvate (R02320, EC 2.7.1.40). Catalysed by pyruvate kinase: pyk.
* Itaconate <=> Itaconyl-CoA. ATP + Itaconate + CoA <=> ADP + Orthophosphate + Itaconyl-CoA (R02404, EC 6.2.1.5). Catalysed by succinyl-CoA synthetase alpha subunit: sucD; succinyl-CoA synthetase beta subunit: sucC.
* GTP <=> GMP. GTP + H2O <=> GMP + Diphosphate (R00426, EC 3.6.1.9). Catalysed by nucleoside triphosphate diphosphatase: mazG.
* GDP <=> GTP. GTP + Pyruvate <=> GDP + Phosphoenolpyruvate (R00430, EC 2.7.1.40). Catalysed by pyruvate kinase: pyk.
* ATP <=> AMP. ATP + H2O <=> AMP + Diphosphate (R00087, EC 3.6.1.9). Catalysed by nucleoside triphosphate diphosphatase: mazG.
* dATP <=> dADP. dATP + Pyruvate <=> dADP + Phosphoenolpyruvate (R01138, EC 2.7.1.40). Catalysed by pyruvate kinase: pyk.
* 3-Methyl-2-oxobutanoic acid <=> [Dihydrolipoyllysine-residue (2-methylpropanoyl)transferase] S-(2-methylpropanoyl)dihydrolipoyllysine. 3-Methyl-2-oxobutanoic acid + Enzyme N6-(lipoyl)lysine <=> [Dihydrolipoyllysine-residue (2-methylpropanoyl)transferase] S-(2-methylpropanoyl)dihydrolipoyllysine + CO2 (R01701, EC 1.2.4.4). Catalysed by 2-oxoisovalerate dehydrogenase E1 component subunit alpha: pdhA.
* 2-Oxobutanoate <=> 2-(alpha-Hydroxypropyl)thiamine diphosphate. 2-Oxobutanoate + Thiamin diphosphate <=> 2-(alpha-Hydroxypropyl)thiamine diphosphate + CO2 (R10996, EC 1.2.4.4). Catalysed by 2-oxoisovalerate dehydrogenase E1 component subunit alpha: pdhA.
* 2-(alpha-Hydroxypropyl)thiamine diphosphate <=> Enzyme N6-(S-propyldihydrolipoyl)lysine. 2-(alpha-Hydroxypropyl)thiamine diphosphate + Enzyme N6-(lipoyl)lysine <=> Enzyme N6-(S-propyldihydrolipoyl)lysine + Thiamin diphosphate (R10997, EC 1.2.4.4). Catalysed by 2-oxoisovalerate dehydrogenase E1 component subunit alpha: pdhA.
* (S)-3-Methyl-2-oxopentanoic acid <=> [Dihydrolipoyllysine-residue (2-methylpropanoyl)transferase] S-(2-methylbutanoyl)dihydrolipoyllysine. (S)-3-Methyl-2-oxopentanoic acid + Enzyme N6-(lipoyl)lysine <=> [Dihydrolipoyllysine-residue (2-methylpropanoyl)transferase] S-(2-methylbutanoyl)dihydrolipoyllysine + CO2 (R04225, EC 1.2.4.4). Catalysed by 2-oxoisovalerate dehydrogenase E1 component subunit alpha: pdhA.
* CTP <=> CMP. CTP + H2O <=> CMP + Diphosphate (R00515, EC 3.6.1.9). Catalysed by nucleoside triphosphate diphosphatase: mazG.
* dCTP <=> dUTP. dCTP + H2O <=> dUTP + Ammonia (R02325, EC 3.5.4.13). Catalysed by dCTP deaminase: dcd (ACN9M2_08050).
* dUDP <=> dUMP. ATP + dUMP <=> ADP + dUDP (R02098, EC 2.7.4.9). Catalysed by dTMP kinase: tmk.
* L-Serine <=> 5,10-Methylenetetrahydromethanopterin. L-Serine + 5,6,7,8-Tetrahydromethanopterin <=> 5,10-Methylenetetrahydromethanopterin + Glycine + H2O (R09099, EC 2.1.2.1). Catalysed by glycine hydroxymethyltransferase: glyA.
* alpha-D-Ribose 1-phosphate <=> D-Ribose 5-phosphate (R01057, EC 5.4.2.2). Catalysed by phosphoglucomutase: pgm.
* UMP <=> UTP. UTP + H2O <=> UMP + Diphosphate (R00662, EC 3.6.1.9). Catalysed by nucleoside triphosphate diphosphatase: mazG.
* Menaquinone <=> Menaquinol. Menaquinone + H+ + NADH <=> Menaquinol + NAD+ (R02964, EC 1.6.5.2). Catalysed by NAD(P)H dehydrogenase (quinone): wrbA (ACN9M2_15740).
* UDP-glucose <=> D-Glucose 1-phosphate. UDP-glucose + H2O <=> UMP + D-Glucose 1-phosphate (R00287, EC 3.6.1.9). Catalysed by nucleoside triphosphate diphosphatase: mazG.
* Nicotinate D-ribonucleotide <=> Deamino-NAD+. Deamino-NAD+ + H2O <=> AMP + Nicotinate D-ribonucleotide (R03004, EC 3.6.1.9). Catalysed by nucleoside triphosphate diphosphatase: mazG.
* dGDP <=> dGTP. dGTP + Pyruvate <=> dGDP + Phosphoenolpyruvate (R01858, EC 2.7.1.40). Catalysed by pyruvate kinase: pyk.
* Links Enzyme N6-(lipoyl)lysine + 4-Methyl-2-oxopentanoate and [Dihydrolipoyllysine-residue (2-methylpropanoyl)transferase] S-(3-methylbutanoyl)dihydrolipoyllysine. 4-Methyl-2-oxopentanoate + Enzyme N6-(lipoyl)lysine <=> [Dihydrolipoyllysine-residue (2-methylpropanoyl)transferase] S-(3-methylbutanoyl)dihydrolipoyllysine + CO2 (R01702, EC 1.2.4.4). Catalysed by 2-oxoisovalerate dehydrogenase E1 component subunit alpha: pdhA.
* dTTP <=> dTMP. dTTP + H2O <=> dTMP + Diphosphate (R11323, EC 3.6.1.9). Catalysed by nucleoside triphosphate diphosphatase: mazG.
* 3-Oxopimeloyl-CoA <=> Glutaryl-CoA. 3-Oxopimeloyl-CoA + CoA <=> Glutaryl-CoA + Acetyl-CoA (R05586, EC 2.3.1.16). Catalysed by acetyl-CoA acyltransferase: ACN9M2_10555.
* Maltose <=> D-Glucose. Amylose + n D-Glucose <=> n Maltose (R05196, EC 2.4.1.25). Catalysed by 4-alpha-glucanotransferase: malQ.
* Propanoate <=> Propanoyl-CoA. ATP + Propanoate + CoA <=> AMP + Diphosphate + Propanoyl-CoA (R00925, EC 6.2.1.1, 6.2.1.17). Catalysed by acetyl-CoA synthetase: acs; propionyl-CoA synthetase: prpE (ACN9M2_14435).
* L-Glutamate 5-semialdehyde <=> L-Glutamate. L-Glutamate 5-semialdehyde + NAD+ + H2O <=> L-Glutamate + NADH + H+ (R00245, EC 1.2.1.88). Catalysed by RHH-type transcriptional regulator, proline utilization regulon repressor / proline dehydrogenase / delta 1-pyrroline-5-carboxylate dehydrogenase: putA.
* Glutathione disulfide <=> Glutathione. 2 Glutathione + NADP+ <=> Glutathione disulfide + NADPH + H+ (R00115, EC 1.8.1.7). Catalysed by glutathione reductase (NADPH): gorA (ACN9M2_06130).
* ITP <=> IMP. ITP + H2O <=> IMP + Diphosphate (R00720, EC 3.6.1.66, 3.6.1.8). Catalysed by nucleoside triphosphate diphosphatase: mazG.
* ITP <=> IDP. ATP + IDP <=> ADP + ITP (R00722, EC 2.7.4.6). Catalysed by nucleoside-diphosphate kinase: ndk.
* D-Ribose <=> D-Ribose 5-phosphate. ATP + D-Ribose <=> ADP + D-Ribose 5-phosphate (R01051, EC 2.7.1.15). Catalysed by ribokinase: rbsK (ACN9M2_18875).
* Nicotinamide D-ribonucleotide <=> NAD+. NAD+ + H2O <=> AMP + Nicotinamide D-ribonucleotide (R00103, EC 3.6.1.9). Catalysed by nucleoside triphosphate diphosphatase: mazG.
* 2-Deoxy-D-ribose 5-phosphate <=> Deoxyribose. 2-Deoxy-D-ribose 5-phosphate + ADP <=> Deoxyribose + ATP (R02750, EC 2.7.1.15). Catalysed by ribokinase: rbsK.
* Carbamate <=> Carbamoyl phosphate. ATP + Carbamate <=> ADP + Carbamoyl phosphate (R01395, EC 6.3.5.5). Catalysed by carbamoyl-phosphate synthase large subunit: carB.
* Phylloquinone <=> Phylloquinol. Phylloquinone + NADH + H+ <=> Phylloquinol + NAD+ (R03816, EC 1.6.5.2). Catalysed by NAD(P)H dehydrogenase (quinone): wrbA.

Other genes on the map
* atpA (ACN9M2_01080): F-type H+/Na+-transporting ATPase subunit alpha [K02111; EC 7.1.2.2, 7.2.2.1]
* atpD (ACN9M2_01090): F-type H+/Na+-transporting ATPase subunit beta [K02112; EC 7.1.2.2, 7.2.2.1]

This pathway is Metabolic pathways - Luteibacter sp. E-22.
KEGG pathway luz01100
Class: Pathway map

Modules complete in this genome
* De novo purine biosynthesis, PRPP + glutamine => IMP (M00048)
* NADH:quinone oxidoreductase, prokaryotes (M00144)
* Succinate dehydrogenase, prokaryotes (M00149)
* F-type ATPase, prokaryotes and chloroplasts (M00157)
* Proline degradation, proline => glutamate (M00970)
* UDP-GlcNAc biosynthesis, prokaryotes, Fru-6P => UDP-GlcNAc (M00909)
* UDP-MurNAc biosynthesis, Fru-6P => UDP-MurNAc (M00995)
* PreQ1 biosynthesis, GTP => 7-Aminomethyl-7-deazaguanine (M00988)
